One subsystem of BiGGr 562_16328, a genome-scale metabolic model of Escherichia coli (genome 562.16328): 10 reactions and 27 genes.
The model file names no subsystems; reactions are grouped by the subsystem or pathway that their identifiers have in BiGG, VMH, KEGG or MetaCyc, so a group may be only a fragment of its pathway.

- acetate + ATP(4-) ⇌ acetyl phosphate(2-) + ADP(3-) in the cytosol. acetate kinase (EC 2.7.2.1, 2.7.2.15), encoded by HMEHKHHG_01804 or HMEHKHHG_02400 or HMEHKHHG_00743. Rhea 11352.
- acetyl-CoA(4-) + phosphate ⇌ acetyl phosphate(2-) + coenzyme A(4-) in the cytosol. phosphotransacetylase (EC 2.3.1.8), encoded by HMEHKHHG_01803 or HMEHKHHG_01667. Rhea 19521.
- acetaldehyde + coenzyme A(4-) + NAD(1-) ⇌ acetyl-CoA(4-) + hydron + NADH(2-) in the cytosol. acetaldehyde dehydrogenase (acetylating) (EC 1.2.1.10), encoded by HMEHKHHG_04290 or HMEHKHHG_03145. Rhea 23288.
- 2 Flavodoxin semi oxidized + coenzyme A(4-) + pyruvate ⇌ 2 Flavodoxin reduced + acetyl-CoA(4-) + CO2 + hydron in the cytosol. Pyruvate synthase, encoded by (HMEHKHHG_02979 and HMEHKHHG_03942) or (HMEHKHHG_02979 and HMEHKHHG_01125).
- ethanol + NAD(1-) ⇌ acetaldehyde + hydron + NADH(2-) in the cytosol. alcohol dehydrogenase (ethanol) (EC 1.1.1.1, 1.1.1.71), encoded by HMEHKHHG_03145 or HMEHKHHG_02878. Rhea 25290.
- hydron + oxaloacetate(2-) → CO2 + pyruvate in the cytosol. oxaloacetate decarboxylase (EC 1.1.1.38, 1.1.1.40, 4.1.1.3), encoded by HMEHKHHG_02399. Rhea 15641.
- coenzyme A(4-) + pyruvate → acetyl-CoA(4-) + formate in the cytosol. pyruvate formate lyase (EC 2.3.1.54), encoded by (HMEHKHHG_03660 and HMEHKHHG_03659) or (HMEHKHHG_03660 and HMEHKHHG_00744) or (HMEHKHHG_05276 and HMEHKHHG_05275) or ((HMEHKHHG_03660 and HMEHKHHG_03659) and HMEHKHHG_01428). Rhea 11844.
- formate + hydron → CO2 + dihydrogen in the cytosol. Formate-hydrogen lyase, encoded by HMEHKHHG_05080 and (HMEHKHHG_01312 and HMEHKHHG_01311 and HMEHKHHG_01310 and HMEHKHHG_01314 and HMEHKHHG_01313 and HMEHKHHG_01315). Rhea 27610. Closed in the default model.
- (R)-lactate + NAD(1-) ⇌ hydron + NADH(2-) + pyruvate in the cytosol. D-lactate dehydrogenase (EC 1.1.1.28), encoded by HMEHKHHG_02976. Rhea 16369.
- acetate + ATP(4-) + coenzyme A(4-) → acetyl-CoA(4-) + adenosine 5'-monophosphate(2-) + diphosphate(3-) in the cytosol. acetyl-CoA synthetase (EC 6.2.1.1), encoded by HMEHKHHG_05092. Rhea 23176.

Genes: HMEHKHHG_04290, HMEHKHHG_03145, HMEHKHHG_05092, HMEHKHHG_03660, HMEHKHHG_03659, HMEHKHHG_00744, HMEHKHHG_05276, HMEHKHHG_05275, HMEHKHHG_01428, HMEHKHHG_01803, HMEHKHHG_01667, HMEHKHHG_01804, HMEHKHHG_02400, HMEHKHHG_00743, HMEHKHHG_02878, HMEHKHHG_02399, HMEHKHHG_05080, HMEHKHHG_01312, HMEHKHHG_01311, HMEHKHHG_01310, HMEHKHHG_01314, HMEHKHHG_01313, HMEHKHHG_01315, HMEHKHHG_02976, HMEHKHHG_02979, HMEHKHHG_03942, HMEHKHHG_01125

Subsystem: Pyruvate Metabolism